One subsystem of blankName (saracardoso/Metabolic_Models), a genome-scale metabolic model of Homo sapiens: 12 reactions.

1. Binding of Betaglucans with Glycocholate
   glycocholate + Beta-Glucans → Beta Glucan-Glycocholate Complex  (extracellular)
   Evidence: PMID 19119839, 19337540, 17251929
   MetaNetX MNXR96244 Closed in the default model.

2. Binding of Betaglucans with Taurocholate
   taurocholate + Beta-Glucans → Beta Glucan-Taurocholic Acid Complex  (extracellular)
   Evidence: PMID 19119839, 19337540, 17251929
   MetaNetX MNXR96245 Closed in the default model.

3. Binding of Betaglucans with Taurodeoxycholate
   Beta-Glucans + taurodeoxycholate → Beta Glucan-Taurodeoxycholic Acid Complex  (extracellular)
   Evidence: PMID 19119839, 19337540, 17251929
   MetaNetX MNXR96246 Closed in the default model.

4. Binding of Guar Gums with Deoxyxholic Acid
   3alpha,12alpha-dihydroxy-5beta-cholanate + Gums → Guar Gum-Deoxyxholic Acid Complex  (extracellular)
   Evidence: PMID 21611850, 7825524
   MetaNetX MNXR100477 Closed in the default model.

5. Binding of Guar Gums with Glycocholate
   glycocholate + Gums → Guar Gum-Glycocholate Complex  (extracellular)
   Evidence: PMID 21611850, 7825524
   MetaNetX MNXR100478 Closed in the default model.

6. Binding of Guar Gums with Taurocholate
   taurocholate + Gums → Guar Gum-Taurocholic Acid Complex  (extracellular)
   Evidence: PMID 21611850, 7825524
   MetaNetX MNXR100479 Closed in the default model.

7. Binding of Pectins with Deoxycholic Acid
   H+ + 3alpha,12alpha-dihydroxy-5beta-cholanate + Pectin → Pectin-Deoxycholic Acid Complex  (extracellular)
   Evidence: PMID 16925468, 12537466, 9808647
   MetaNetX MNXR102463 Closed in the default model.

8. Binding of Pectins with Glycocholate
   glycocholate + H+ + Pectin → Pectin-Glycocholate Complex  (extracellular)
   Evidence: PMID 16925468, 12537466, 9808647
   MetaNetX MNXR102464 Closed in the default model.

9. Binding of Pectins with Taurocholate
   H+ + taurocholate + Pectin → Pectin-Taurocholic Acid Complex  (extracellular)
   Evidence: PMID 16925468, 12537466, 9808647
   MetaNetX MNXR102466 Closed in the default model.

10. Binding of Psyllium with Glycocholate
   glycocholate + Psyllium → Psillium-Glycocholic Acid Complex  (extracellular)
   MetaNetX MNXR103312 Closed in the default model.

11. Binding of Psyllium with Taurocholate
   taurocholate + Psyllium → Psyllium-Taurocholic Acid Complex  (extracellular)
   MetaNetX MNXR103313 Closed in the default model.

12. Binding of Psyllium with Taurodeoxycholate
   taurodeoxycholate + Psyllium → Psyllium-Taurodeoxycholic Acid Complex  (extracellular)
   MetaNetX MNXR103314 Closed in the default model.

Subsystem: Dietary fiber binding